Parageobacillus_toebii_MAG_02_testmultiplegenomes (TheMEMOLab/SalmonMicrobialGenomeAtlas_SMGA): Alanine and aspartate metabolism
Organism: Parageobacillus toebii
8 reactions and 11 genes.

1. Alanine dehydrogenase (EC 1.4.1.1)
   L-alanine + H2O + NAD+ ⇌ H+ + NADH + Ammonium + Pyruvate  (cytosol)
   Genes: Parageobacillus_toebii_MAG_02__testmultiplegenomes.RAST.CDS.752 or Parageobacillus_toebii_MAG_02__testmultiplegenomes.RAST.CDS.639

2. Alanine Racemase, EC 5.1.1.1
   L-alanine ⇌ D-alanine  (cytosol)
   Genes: Parageobacillus_toebii_MAG_02__testmultiplegenomes.RAST.CDS.1563

3. D-alanine--D-alanine ligase (EC 6.3.2.4)
   2 D-alanine + ATP → ADP + D-Alanyl-D-alanine + H+ + phosphate  (cytosol)
   Genes: Parageobacillus_toebii_MAG_02__testmultiplegenomes.RAST.CDS.1570

4. Argininosuccinate Lyase, EC 4.3.2.1
   N(omega)-(L-Arginino)succinate ⇌ L-arginine + Fumarate  (cytosol)
   Genes: Parageobacillus_toebii_MAG_02__testmultiplegenomes.RAST.CDS.643

5. Argininosuccinate Synthase, EC 6.3.4.5
   L-aspartate + ATP + L-citrulline → AMP + N(omega)-(L-Arginino)succinate + H+ + Diphosphate  (cytosol)
   Genes: Parageobacillus_toebii_MAG_02__testmultiplegenomes.RAST.CDS.644

6. Asparagine Synthase (Glutamine-Hydrolysing), EC 6.3.5.4
   L-aspartate + ATP + L-glutamine + H2O → AMP + L-asparagine + L-glutamate + H+ + Diphosphate  (cytosol)
   Genes: Parageobacillus_toebii_MAG_02__testmultiplegenomes.RAST.CDS.2332 or Parageobacillus_toebii_MAG_02__testmultiplegenomes.RAST.CDS.2830

7. L-Asparagine Amidohydrolase / Cyanoamino Acid Metabolism / Nitrogen Metabolism Ec:3.5.1.1 Ec:3.5.1.38
   L-asparagine + H2O → L-aspartate + Ammonium  (cytosol)
   Genes: Parageobacillus_toebii_MAG_02__testmultiplegenomes.RAST.CDS.2671

8. Aspartate Transaminase, EC 2.6.1.1
   2-Oxoglutarate + L-aspartate ⇌ L-glutamate + Oxaloacetate  (cytosol)
   Genes: Parageobacillus_toebii_MAG_02__testmultiplegenomes.RAST.CDS.2383 or Parageobacillus_toebii_MAG_02__testmultiplegenomes.RAST.CDS.2709

Genes: Parageobacillus_toebii_MAG_02__testmultiplegenomes.RAST.CDS.1570, Parageobacillus_toebii_MAG_02__testmultiplegenomes.RAST.CDS.752, Parageobacillus_toebii_MAG_02__testmultiplegenomes.RAST.CDS.639, Parageobacillus_toebii_MAG_02__testmultiplegenomes.RAST.CDS.1563, Parageobacillus_toebii_MAG_02__testmultiplegenomes.RAST.CDS.643, Parageobacillus_toebii_MAG_02__testmultiplegenomes.RAST.CDS.644, Parageobacillus_toebii_MAG_02__testmultiplegenomes.RAST.CDS.2332, Parageobacillus_toebii_MAG_02__testmultiplegenomes.RAST.CDS.2830, Parageobacillus_toebii_MAG_02__testmultiplegenomes.RAST.CDS.2383, Parageobacillus_toebii_MAG_02__testmultiplegenomes.RAST.CDS.2709, Parageobacillus_toebii_MAG_02__testmultiplegenomes.RAST.CDS.2671